One subsystem of bin_16_metaspades (gzampieri/coco_paper), a genome-scale metabolic model of an organism or community that the file does not name: 5 reactions and 5 genes.
The model file names no subsystems; reactions are grouped by the subsystem or pathway that their identifiers have in BiGG, VMH, KEGG or MetaCyc, so a group may be only a fragment of its pathway.

1. Alanine glyoxylate aminotransferase  irreversible, EC 2.6.1.44
   L-Alanine + Glyoxylate <-> Glycine + Pyruvate  (cytosol)
   Genes: bin_16_metaspades__8_4

2. Glycine C-acetyltransferase, EC 2.3.1.37
   Acetyl-CoA + Glycine <-> L-2-Amino-3-oxobutanoate + CoA  (cytosol)
   Genes: bin_16_metaspades__5_26

3. D-serine deaminase, EC 4.3.1.18
   D-Serine -> Ammonium + Pyruvate  (cytosol)
   Genes: bin_16_metaspades__75_1

4. L-serine deaminase, EC 4.3.1.19
   L-Serine -> Ammonium + Pyruvate  (cytosol)
   Genes: bin_16_metaspades__61_3

5. L-threonine dehydrogenase, EC 1.1.1.103
   NAD+ + L-Threonine -> L-2-Amino-3-oxobutanoate + H+ + NADH  (cytosol)
   Genes: bin_16_metaspades__1_64

Subsystem: Glycine and Serine Metabolism